fatty acid beta-oxidation II (peroxisome) in an organism or community that the file does not name
Subsystem of 1496.2547.PATRIC.KEGGprot.bhi (csbl/cdifficile_diet_interactions), a genome-scale metabolic model of an organism or community that the file does not name. It holds 3 reactions and 6 genes.
The model file names no subsystems; reactions are grouped by the subsystem or pathway that their identifiers have in BiGG, VMH, KEGG or MetaCyc, so a group may be only a fragment of its pathway.
Identifiers like nth:Nther_1881 are KEGG genes, often of other species, which seem to stand in for this genome's matching genes.

- Hexanoyl-CoA + O2 → (2E)-Hexenoyl-CoA + H2O2 in the cytosol. Acyl-Coa Oxidase (EC 1.3.3.6), encoded by nth:Nther_1881 or fnu:FN1424 or psyt:DSAG12_01122 or ctc:CTC_01387 or cdc:CD196_0931 or acac:EYQ97_00785.
- Myristoyl-CoA + O2 → (2E)-Tetradecenoyl-CoA + H2O2 in the cytosol. Acyl-Coa Oxidase (EC 1.3.3.6), encoded by psyt:DSAG12_01122.
- O2 + Palmitoyl-CoA → (2E)-Hexadecenoyl-CoA + H2O2 in the cytosol. Acyl-Coa Oxidase (EC 1.3.3.6), encoded by psyt:DSAG12_01122.